Path2Models BMID000000142491: D-Alanine metabolism
Organism: Streptococcus pneumoniae SPNA45
3 reactions and 4 genes.
The model assigns no subsystems; reactions are grouped by the KEGG pathway of their KEGG reaction, so a group may be only a fragment of its pathway. Arrows are two-way because the pipeline did not curate directions.

1. D-alanine:D-alanine ligase (ADP-forming), EC 6.3.2.4
   H(+) + D-alanyl-D-alanine + ADP + phosphate <-> 2 D-alanine zwitterion + ATP  (intracellular)
   Genes: SPNA45_00570

2. alanine racemase, EC 5.1.1.1
   D-alanine zwitterion <-> L-alanine zwitterion  (intracellular)
   Genes: SPNA45_00545

3. D-Alanine:poly(ribitol phosphate) ligase (AMP-forming), EC 6.1.1.13
   H(+) + diphosphate(3-) + AMP + O-D-alanyl-poly(ribitol phosphate) <-> D-alanine zwitterion + poly(ribitol phosphate) + ATP  (intracellular)
   Genes: SPNA45_02027 or SPNA45_02029